AGORA2 Streptococcus mitis 11 5: Bile acid metabolism
Organism: Streptococcus mitis 11 5
3 reactions and 3 genes.

1. 7alpha,12alpha-dihydroxy-3-oxochol-4-enoate hydro-lyase (DHOCEHL)
   7alpha,12alpha-Dihydroxy-3-oxochol-4-enoate <=> Water + 12alpha-Hydroxy-3-oxochola-4,6-dienoate  (cytosol)
   Genes: WP_000022821.1

2. Glycodeoxycholate hydrolysis by bile salt hydrolase (EC 3.5.1.24) (GDCABSHe)
   Glycodeoxycholic Acid + Water => deoxycholic acid + Glycine + proton  (extracellular space)
   Genes: D064_RS14290 or WP_004255589.1

3. Taurodeoxycholate hydrolysis by bile salt hydrolase (EC 3.5.1.24) (TDCABSHe)
   Water + Taurodeoxycholic acid => deoxycholic acid + Taurine  (extracellular space)
   Genes: WP_004255589.1 or D064_RS14290